AGORA2 Escherichia coli O104 H4 str 11 3677: Heme synthesis
Organism: Escherichia coli O104 H4 str 11 3677
9 reactions and 10 genes.

1. Ferrochelatase, Cytosol (FCLTc)
   Fe2+ + Protoporphyrin => 2 H+ + Protoheme  (cytosol)
   Genes: EUFG_RS21360

2. Heme O synthase (HEMEOS), EC 2.5.1.-
   Farnesyl diphosphate + H2O + Protoheme => Heme O + Diphosphate  (cytosol)
   Genes: EUFG_RS21590

3. glutamate-1-semialdehyde aminotransferase (G1SAT), EC 5.4.3.8
   L-Glutamate 1-semialdehyde <=> 5-Amino-4-oxopentanoate  (cytosol)
   Genes: EUFG_RS22985

4. Porphobilinogen Synthase (PPBNGS), EC 4.2.1.24
   2 5-Amino-4-oxopentanoate => 2 H2O + H+ + Porphobilinogen  (cytosol)
   Genes: EUFG_RS21870

5. Hydroxymethylbilane Synthase (HMBS), EC 2.5.1.61, 4.3.1.8
   H2O + 4 Porphobilinogen => Hydroxymethylbilane + 4 Ammonium  (cytosol)
   Genes: EUFG_RS02485

6. Uroporphyrinogen-Iii Synthase (UPP3S), EC 4.2.1.75
   Hydroxymethylbilane => H2O + Uroporphyrinogen III  (cytosol)
   Genes: EUFG_RS02490 or (EUFG_RS22025 or WP_001275861.1)

7. Uroporphyrinogen Decarboxylase (Uroporphyrinogen Iii) (UPPDC1), EC 4.1.1.37
   4 H+ + Uroporphyrinogen III => 4 CO2 + Coproporphyrinogen III  (cytosol)
   Genes: EUFG_RS01565

8. Coproporphyrinogen Oxidase (O2 Required) (CPPPGO), EC 1.3.3.3
   Coproporphyrinogen III + 2 H+ + O2 => 2 CO2 + 2 H2O + Protoporphyrinogen IX  (cytosol)
   Genes: EUFG_RS09920

9. uroporphyrinogen decarboxylase (uroporphyrinogen I) (UPPDC2b), EC 4.1.1.37
   UroporphyrinogenI + 4 H+ => 4 CO2 + Coproporphyrinogen I  (cytosol)
   Genes: EUFG_RS01565